A KEGG organism pathway
Organism: Hymenobacter sp. BT18 (Prokaryotes > Bacteria > Bacteroidota > Hymenobacter)
Genes are placed on KEGG's reference pathway by orthology. The organism may not use every step.

Reaction sequence 1
(1) L-Aspartate => 4-Phospho-L-aspartate. ATP + L-Aspartate <=> ADP + 4-Phospho-L-aspartate (R00480, EC 2.7.2.4). Catalysed by aspartate kinase: HER32_19270, HER32_04140; bifunctional aspartokinase / homoserine dehydrogenase 1: thrA (HER32_10925).
(2) 4-Phospho-L-aspartate => L-Aspartate 4-semialdehyde. L-Aspartate 4-semialdehyde + Orthophosphate + NADP+ <=> 4-Phospho-L-aspartate + NADPH + H+ (R02291, EC 1.2.1.11). Catalysed by aspartate-semialdehyde dehydrogenase: HER32_08280.
(3) L-Aspartate 4-semialdehyde <=> L-Homoserine. L-Homoserine + NAD+ <=> L-Aspartate 4-semialdehyde + NADH + H+ (R01773, EC 1.1.1.3). Catalysed by homoserine dehydrogenase: HER32_02995; bifunctional aspartokinase / homoserine dehydrogenase 1: thrA. Alternatively: L-Homoserine + NADP+ <=> L-Aspartate 4-semialdehyde + NADPH + H+ (R01775, EC 1.1.1.3). Catalysed by homoserine dehydrogenase: HER32_02995; bifunctional aspartokinase / homoserine dehydrogenase 1: thrA.
(4) L-Homoserine => O-Phospho-L-homoserine. ATP + L-Homoserine <=> ADP + O-Phospho-L-homoserine (R01771, EC 2.7.1.39). Catalysed by homoserine kinase: HER32_10920.
(5) O-Phospho-L-homoserine => L-Threonine. O-Phospho-L-homoserine + H2O <=> L-Threonine + Orthophosphate (R01466, EC 4.2.3.1). Catalysed by threonine synthase: thrC (HER32_10915), HER32_14805.

Reaction sequence 2
(1) Glycine + Lipoylprotein <=> [Protein]-S8-aminomethyldihydrolipoyllysine + CO2 (R03425, EC 1.4.4.2). Catalysed by glycine cleavage system P protein (glycine dehydrogenase): gcvP (HER32_09385).
(2) [Protein]-S8-aminomethyldihydrolipoyllysine + Tetrahydrofolate <=> Dihydrolipoylprotein + 5,10-Methylenetetrahydrofolate + Ammonia (R04125, EC 2.1.2.10). Catalysed by glycine cleavage system T protein (aminomethyltransferase): gcvT (HER32_05765).
(3) Dihydrolipoylprotein => Lipoylprotein. Dihydrolipoylprotein + NAD+ <=> Lipoylprotein + NADH + H+ (R03815, EC 1.8.1.4). Catalysed by dihydrolipoyl dehydrogenase: lpdA (HER32_11495), lpdA (HER32_16385).
(4) From the substrate of step 2: Glycine + Tetrahydrofolate => Ammonia + 5,10-Methylenetetrahydrofolate. Glycine + Tetrahydrofolate + NAD+ <=> 5,10-Methylenetetrahydrofolate + Ammonia + CO2 + NADH + H+ (R01221, EC 1.4.1.27). Catalysed by glycine cleavage system P protein (glycine dehydrogenase): gcvP; dihydrolipoyl dehydrogenase: lpdA; glycine cleavage system T protein (aminomethyltransferase): gcvT; glycine cleavage system H protein: gcvH (HER32_08500).

Reaction sequence 3
(1) L-Serine + L-Homocysteine => L-Cystathionine. L-Serine + L-Homocysteine <=> L-Cystathionine + H2O (R01290, EC 4.2.1.22). Catalysed by cystathionine beta-synthase: HER32_14565.
(2) L-Cystathionine <=> L-Cysteine. L-Cystathionine + H2O <=> L-Cysteine + Ammonia + 2-Oxobutanoate (R01001, EC 4.4.1.1). Catalysed by cystathionine gamma-lyase: HER32_02990, HER32_06520.

Reaction sequence 4 (genes listed for only part of it)
(1) 3-Phospho-D-glycerate <=> 3-Phosphonooxypyruvate. 3-Phospho-D-glycerate + NAD+ <=> 3-Phosphonooxypyruvate + NADH + H+ (R01513, EC 1.1.1.95). Catalysed by D-3-phosphoglycerate dehydrogenase / 2-oxoglutarate reductase: HER32_18925, serA (HER32_05245).
(2) 3-Phosphonooxypyruvate <=> O-Phospho-L-serine. O-Phospho-L-serine + 2-Oxoglutarate <=> 3-Phosphonooxypyruvate + L-Glutamate (R04173, EC 2.6.1.52). Catalysed by phosphoserine aminotransferase: HER32_19360.
(3) O-Phospho-L-serine => L-Serine. Reaction R00582. No gene is listed for this step.

Further reactions
* Glycine <=> L-Serine. 5,10-Methylenetetrahydrofolate + Glycine + H2O <=> Tetrahydrofolate + L-Serine (R00945, EC 2.1.2.1). Catalysed by glycine hydroxymethyltransferase: HER32_10615.
* L-Serine => Pyruvate. L-Serine <=> Pyruvate + Ammonia (R00220, EC 4.3.1.17, 4.3.1.19). Catalysed by L-serine dehydratase: sdaAA (HER32_12575), sdaAB (HER32_00830); threonine dehydratase: ilvA (HER32_04675).
* L-Threonine <=> Glycine. L-Threonine <=> Glycine + Acetaldehyde (R00751, EC 4.1.2.48). Catalysed by threonine aldolase: HER32_04375.
* Glycine <=> L-2-Amino-3-oxobutanoic acid. Acetyl-CoA + Glycine <=> CoA + L-2-Amino-3-oxobutanoic acid (R00371, EC 2.3.1.29). Catalysed by glycine C-acetyltransferase: HER32_00450, kbl (HER32_08680).
* Glycine <=> L-Allothreonine. L-Allothreonine <=> Glycine + Acetaldehyde (R06171, EC 4.1.2.48). Catalysed by threonine aldolase: HER32_04375.
* L-Allothreonine => L-2-Amino-3-oxobutanoic acid. L-Allothreonine + NADP+ <=> L-2-Amino-3-oxobutanoic acid + NADPH + H+ (R10851, EC 1.1.1.381). Catalysed by 3-hydroxy acid dehydrogenase / malonic semialdehyde reductase: HER32_19310.
* L-Threonine => 2-Oxobutanoate. L-Threonine <=> 2-Oxobutanoate + Ammonia (R00996, EC 4.3.1.19). Catalysed by threonine dehydratase: ilvA.
* L-Serine => L-Cysteine. L-Serine + Hydrogen sulfide <=> L-Cysteine + H2O (R00891, EC 4.2.1.22). Catalysed by cystathionine beta-synthase: HER32_14565.
* L-Serine => Phosphatidylserine. CDP-diacylglycerol + L-Serine <=> CMP + Phosphatidylserine (R01800, EC 2.7.8.8). Catalysed by CDP-diacylglycerol---serine O-phosphatidyltransferase: HER32_13425.
* L-Serine => L-Tryptophan. L-Serine + Indoleglycerol phosphate <=> L-Tryptophan + D-Glyceraldehyde 3-phosphate + H2O (R02722, EC 4.2.1.20). Catalysed by tryptophan synthase alpha chain: HER32_18125; tryptophan synthase beta chain: trpB (HER32_18120).
* 2-Phospho-D-glycerate <=> 3-Phospho-D-glycerate (R01518, EC 5.4.2.12). Catalysed by 2,3-bisphosphoglycerate-independent phosphoglycerate mutase: HER32_10955.

The pathway described above: Glycine, serine and threonine metabolism - Hymenobacter sp. BT18
KEGG pathway hrs00260
Class: Metabolism > Amino acid metabolism

Modules complete in this genome
* Cysteine biosynthesis, homocysteine + serine => cysteine (M00338)
* Threonine biosynthesis, aspartate => homoserine => threonine (M00018)
* Glycine cleavage system (M00621)
